One subsystem of lane122s000605_bin.3.p (franciscozorrilla/soil_auxo), a genome-scale metabolic model of an organism or community that the file does not name: 3 reactions and 1 gene.
The model file names no subsystems; reactions are grouped by the subsystem or pathway that their identifiers have in BiGG, VMH, KEGG or MetaCyc, so a group may be only a fragment of its pathway.

1. Beta-glucosidase, EC 3.2.1.21, 3.2.1.74
   Cellobiose + H2O <=> 2 D-Glucose  (cytosol)

2. Maltose phosphorylase, EC 2.4.1.8
   Maltose + Phosphate => Beta D Glucose 1 phosphate + D-Glucose  (cytosol)
   Genes: NODE_43_length_8233_cov_2_946910_4

3. PGMT_2
   Beta D Glucose 1 phosphate => D-Glucose 6-phosphate  (cytosol)

Subsystem: Starch and sucrose metabolism